all-trans-farnesol biosynthesis in an organism or community that the file does not name
Subsystem of Mergem of draft translated to metanetx (mergem v1.1.0) (natJimenez/eukaryo_methods), a genome-scale metabolic model of an organism or community that the file does not name. It holds 3 reactions and 17 genes.
The model file names no subsystems; reactions are grouped by the subsystem or pathway that their identifiers have in BiGG, VMH, KEGG or MetaCyc, so a group may be only a fragment of its pathway.

1. isopentenyl-diphosphate Δ-isomerase
   isopentenyl diphosphate <=> prenyl diphosphate  (cytosol)
   Genes: gp_EGV__NINE____FIVE____ONE____ZERO____THREE______FOUR____SIX______ONE__ or gp_EGW__ONE____THREE____SIX____EIGHT____FIVE______FOUR____SIX______ONE__ or gp_EGV__NINE____FIVE____ONE____ZERO____TWO______FOUR____SIX______ONE__

2. prenyltransferase
   prenyl diphosphate + isopentenyl diphosphate => diphosphate + geranyl diphosphate  (cytosol)
   Genes: gp_EGW__ONE____ZERO____THREE____FIVE____SEVEN______FOUR____SIX______ONE__ or gp_EGW__ZERO____ZERO____EIGHT____NINE____FIVE______FOUR____SIX______ONE__ or gp_EGW__ZERO____TWO____SIX____ONE____ZERO______FOUR____SIX______ONE__ or gp_EGV__NINE____EIGHT____ZERO____SEVEN____FIVE______FOUR____SIX______ONE__ or gp_EGW__ZERO____FOUR____FOUR____FIVE____EIGHT______FOUR____SIX______ONE__ or gp_EGV__NINE____EIGHT____NINE____ONE____THREE______FOUR____SIX______ONE__ or gp_EGV__NINE____FOUR____SIX____FIVE____ZERO______FOUR____SIX______ONE__ or gp_EGW__ONE____TWO____EIGHT____NINE____SIX______FOUR____SIX______ONE__ or gp_EGW__ZERO____ONE____THREE____ONE____SIX______FOUR____SIX______ONE__ or gp_EGW__ONE____ONE____FIVE____FOUR____SIX______FOUR____SIX______ONE__ or gp_EGW__ONE____ZERO____THREE____SIX____ZERO______FOUR____SIX______ONE__ or gp_EGW__ZERO____TWO____TWO____ONE____ONE______FOUR____SIX______ONE__ or gp_EGV__NINE____THREE____FIVE____NINE____THREE______FOUR____SIX______ONE__ or gp_EGW__ONE____ZERO____ONE____EIGHT____FIVE______FOUR____SIX______ONE__

3. farnesyl diphosphate synthase
   geranyl diphosphate + isopentenyl diphosphate => (2E,6E)-farnesyl diphosphate + diphosphate  (cytosol)
   Genes: gp_EGW__ZERO____ZERO____EIGHT____NINE____FIVE______FOUR____SIX______ONE__ or gp_EGV__NINE____EIGHT____ZERO____SEVEN____FIVE______FOUR____SIX______ONE__

Genes: gp_EGW__ZERO____ZERO____EIGHT____NINE____FIVE______FOUR____SIX______ONE__, gp_EGV__NINE____EIGHT____ZERO____SEVEN____FIVE______FOUR____SIX______ONE__, gp_EGW__ONE____ZERO____THREE____FIVE____SEVEN______FOUR____SIX______ONE__, gp_EGW__ZERO____TWO____SIX____ONE____ZERO______FOUR____SIX______ONE__, gp_EGW__ZERO____FOUR____FOUR____FIVE____EIGHT______FOUR____SIX______ONE__, gp_EGV__NINE____EIGHT____NINE____ONE____THREE______FOUR____SIX______ONE__, gp_EGV__NINE____FOUR____SIX____FIVE____ZERO______FOUR____SIX______ONE__, gp_EGW__ONE____TWO____EIGHT____NINE____SIX______FOUR____SIX______ONE__, gp_EGW__ZERO____ONE____THREE____ONE____SIX______FOUR____SIX______ONE__, gp_EGW__ONE____ONE____FIVE____FOUR____SIX______FOUR____SIX______ONE__, gp_EGW__ONE____ZERO____THREE____SIX____ZERO______FOUR____SIX______ONE__, gp_EGW__ZERO____TWO____TWO____ONE____ONE______FOUR____SIX______ONE__, gp_EGV__NINE____THREE____FIVE____NINE____THREE______FOUR____SIX______ONE__, gp_EGW__ONE____ZERO____ONE____EIGHT____FIVE______FOUR____SIX______ONE__, gp_EGV__NINE____FIVE____ONE____ZERO____THREE______FOUR____SIX______ONE__, gp_EGW__ONE____THREE____SIX____EIGHT____FIVE______FOUR____SIX______ONE__, gp_EGV__NINE____FIVE____ONE____ZERO____TWO______FOUR____SIX______ONE__